E. coli iJR904 (bioasp/meneco-pp): Methylglyoxal Metabolism
Organism: an organism or community that the file does not name
8 reactions.
The model file names no subsystems; reactions are grouped by the subsystem or pathway that their identifiers have in BiGG, VMH, KEGG or MetaCyc, so a group may be only a fragment of its pathway.

1. Aminoacetone:oxygen oxidoreductase(deaminating)(flavin-containing), EC 1.4.3.21, 1.4.3.4, 1.4.3.6
   Aminoacetone + H2O + O2 -> Hydrogen peroxide + Methylglyoxal + Ammonium  (cytosol)

2. Aldose reductase (methylglyoxal), EC 1.1.1, 1.1.1.-
   H+ + Methylglyoxal + NADPH -> Acetol cytosol + NADP+  (cytosol)

3. Glyoxalase III, EC 4.2.1.130
   H2O + Methylglyoxal -> H+ + lac-D  (cytosol)

4. D-Lactaldehyde:NAD+ 1-oxidoreductase, EC 1.1.1.78, 1.1.1.79
   H+ + Methylglyoxal + NADH -> lald-D + NAD+  (cytosol)

5. Lacaldehyde reductase (R-propane-1,2-diol forming), EC 1.1.1.77
   H+ + lald-D + NADH <-> NAD+ + (R)-Propane-1,2-diol  (cytosol)

6. Lactoylglutathione lyase, EC 4.4.1.5
   Reduced glutathione + Methylglyoxal -> (R)-S-Lactoylglutathione  (cytosol)

7. Hydroxyacylglutathione hydrolase, EC 3.1.2.6
   H2O + (R)-S-Lactoylglutathione -> Reduced glutathione + H+ + lac-D  (cytosol)

8. Methylglyoxal synthase, EC 4.2.3.3
   Dihydroxyacetone phosphate -> Methylglyoxal + Phosphate  (cytosol)